One subsystem of 469615.12 (emmamglass/ProbioticsAndWomensHealth), a genome-scale metabolic model of Fusobacterium gonidiaformans ATCC 25563: 4 reactions and 4 genes.
The model file names no subsystems; reactions are grouped by the subsystem or pathway that their identifiers have in BiGG, VMH, KEGG or MetaCyc, so a group may be only a fragment of its pathway.
Gene identifiers with a prefix, such as fgo:C4N16_01150, appear to be sequence matches in KEGG and can belong to other species.

- L-Alanine + UDP-MurNAc + ATP => UDP-N-acetylmuramoyl-L-alanine + ADP + Phosphate + H+ in the cytosol. UDP-N-acetylmuramate:L-alanine ligase (ADP-forming) (EC 6.3.2.8), encoded by fgo:C4N16_01150.
- UDP-N-acetylmuramoyl-L-alanine + ATP + D-Glutamate => UDP-N-acetylmuramoyl-L-alanyl-D-glutamate + ADP + Phosphate + H+ in the cytosol. UDP-N-acetylmuramoyl-L-alanine:D-glutamate ligase(ADP-forming) (EC 6.3.2.9), encoded by fgo:C4N16_01160.
- D-Glutamine + H2O => D-Glutamate + NH3 in the cytosol. D-Glutamine amidohydrolase (EC 3.5.1.2, 3.5.1.35, 3.5.1.38), encoded by fgo:C4N16_02055.
- L-Glutamate <=> D-Glutamate in the cytosol. Glutamate Racemase (EC 5.1.1.3), encoded by fgo:C4N16_06065.

Genes: fgo:C4N16_01150, fgo:C4N16_02055, fgo:C4N16_01160, fgo:C4N16_06065

Subsystem: D-Glutamine and D-glutamate metabolism